Path2Models BMID000000141779: Biotin metabolism
Organism: Streptococcus pyogenes serotype M28 (strain MGAS6180)
9 reactions and 6 genes.
The model assigns no subsystems; reactions are grouped by the KEGG pathway of their KEGG reaction, so a group may be only a fragment of its pathway. Arrows are two-way because the pipeline did not curate directions.

1. Biotinyl-5'-AMP:apo-[carboxylase] ligase (AMP-forming) (MNXR48741_i), EC 6.3.4.10, 6.3.4.11, 6.3.4.15, 6.3.4.9
   H(+) + AMP + Holo-[carboxylase] ⇌ biotinyl-5'-AMP + Apo-[carboxylase]  (intracellular)
   Genes: M28_Spy1102

2. biotin:CoA ligase (AMP-forming) (MNXR934_i), EC 6.2.1.11, 6.3.4.10, 6.3.4.11, 6.3.4.15, 6.3.4.9
   H(+) + ATP + biotin ⇌ diphosphate(3-) + biotinyl-5'-AMP  (intracellular)
   Genes: M28_Spy1102

3. R04869 (MNXR59728_i), EC 3.4.-.-
   2 H2O + Holo-[carboxylase] ⇌ Biocytin + 2 a peptide  (intracellular)
   Genes: M28_Spy1744

4. 3-hydroxyglutaryl-[acp]-methyl-ester:NADP+ oxidoreductase (MNXR61368_i), EC 1.1.1.100
   H(+) + NADPH + 3-Ketoglutaryl-[acp] methyl ester ⇌ NADP(+) + 3-Hydroxyglutaryl-[acp] methyl ester  (intracellular)
   Genes: M28_Spy0348 or M28_Spy1479

5. 3-hydroxyglutaryl-[acp]-methyl-ester hydro-lyase (MNXR61369_i), EC 4.2.1.59
   H2O + Enoylglutaryl-[acp] methyl ester ⇌ 3-Hydroxyglutaryl-[acp] methyl ester  (intracellular)
   Genes: M28_Spy1476

6. 3-hydroxypimeloyl-[acp]-methyl-ester:NADP+ oxidoreductase (MNXR61372_i), EC 1.1.1.100
   H(+) + NADPH + 3-Ketopimeloyl-[acp] methyl ester ⇌ NADP(+) + 3-Hydroxypimeloyl-[acp] methyl ester  (intracellular)
   Genes: M28_Spy0348 or M28_Spy1479

7. 3-hydroxypimeloyl-[acp]-methyl-ester hydro-lyase (MNXR61373_i), EC 4.2.1.59
   H2O + Enoylpimeloyl-[acp] methyl ester ⇌ 3-Hydroxypimeloyl-[acp] methyl ester  (intracellular)
   Genes: M28_Spy1476

8. glutaryl-[acp]-methyl-ester:malonyl-[acyl-carrier protein] C-acyltransferase (decarboxylating) (MNXR61371_i), EC 2.3.1.179, 2.3.1.41
   CO(2) + holo-[acyl-carrier protein] + 3-Ketopimeloyl-[acp] methyl ester ⇌ carboxyacetyl-[acyl-carrier protein] + Glutaryl-[acp] methyl ester  (intracellular)
   Genes: M28_Spy1478

9. malonyl-[acyl-carrier protein]-methyl-ester:malonyl-[acyl-carrier protein] C-acyltransferase (MNXR61367_i), EC 2.3.1.179, 2.3.1.41
   CO(2) + holo-[acyl-carrier protein] + 3-Ketoglutaryl-[acp] methyl ester ⇌ carboxyacetyl-[acyl-carrier protein] + Malonyl-[acp] methyl ester  (intracellular)
   Genes: M28_Spy1478